One subsystem of blankName (saracardoso/Metabolic_Models), a genome-scale metabolic model of Homo sapiens: 10 reactions and 100 genes.

- H2O + PPi → H+ + 2 Pi in the endoplasmic reticulum. MAR03975 (EC 3.6.1.1), encoded by LHPP or PPA2 or PRUNE1 or PPA1. PMID 10542310, 16300924. Rhea 24577, 24576; KEGG R00004; MetaNetX MNXR100808.
- H2O + PPi → H+ + 2 Pi in the cytosol. MAR03977 (EC 3.6.1.1), encoded by LHPP or PPA2 or PRUNE1 or PPA1. PMID 10542310, 16300924. Rhea 24577, 24576; KEGG R00004; MetaNetX MNXR100808.
- H2O + PPi → H+ + 2 Pi in the peroxisome. MAR03979 (EC 3.6.1.1), encoded by LHPP or PPA2 or PRUNE1 or PPA1. PMID 10542310, 16300924. Rhea 24577, 24576; KEGG R00004; MetaNetX MNXR100808.
- FADH2 + ubiquinone ⇌ FAD + ubiquinol in the mitochondria. MAR06911 (EC 1.5.5.1), encoded by ETFB or ETFA or SDHC or ETFDH.
- H2O + PPi → H+ + 2 Pi in the mitochondria. MAR06912 (EC 3.6.1.1), encoded by LHPP or PPA2 or PRUNE1 or PPA1. PMID 10542310, 16300924. Rhea 24577, 24576; KEGG R00004; MetaNetX MNXR100808.
- ADP [mitochondria] + Pi [mitochondria] + 3 H+ [inner mitochondria] → ATP [mitochondria] + 2 H+ [mitochondria] + H2O [mitochondria]. MAR06916 (EC 3.6.1.3, 3.6.1.5, 3.6.3.1, 3.6.3.10, 3.6.3.14, 3.6.3.8, 3.6.3.9, 3.6.4.3, 3.6.4.4, 3.6.4.6, 3.6.4.12, 3.6.4.13), encoded by ATP5F1D and ATP5F1B and ATP5PB and ATP5F1E and ATP5MC2 and ATP5F1A and ATP5MC3 and ATP5PF and ATP5MJ and ATP5MC1 and ATP5F1C and ATP5MG and ATP5PD and ATP5ME and ATP5MK and MT-ATP6 and MT-ATP8 and ATP5MF and ATP5PO. PMID 2687158. KEGG R00086; MetaNetX MNXR96131, MNXR96136.
- 5 H+ [mitochondria] + NADH [mitochondria] + ubiquinone [mitochondria] → NAD+ [mitochondria] + ubiquinol [mitochondria] + 4 H+ [inner mitochondria]. MAR06921 (EC 1.6.5.3), encoded by NDUFAB1 and NDUFS1 and NDUFB4 and NDUFB2 and NDUFB7 and NDUFC1 and NDUFS8 and NDUFS7 and NDUFB3 and NDUFA8 and NDUFA1 and NDUFA5 and NDUFA10 and NDUFA2 and NDUFB5 and NDUFA9 and NDUFB10 and NDUFS6 and NDUFB11 and NDUFB9 and NDUFC2 and NDUFS2 and NDUFV3 and NDUFS4 and NDUFB6 and NDUFB8 and NDUFV1 and NDUFS5 and NDUFA3 and NDUFA11 and NDUFV2 and NDUFB1 and NDUFA12 and NDUFA6 and NDUFA13 and COXFA4 and MT-ND6 and MT-ND2 and MT-ND5 and MT-ND3 and MT-ND4 and MT-ND1 and MT-ND4L and NDUFS3. PMID 8443209. KEGG R02163; MetaNetX MNXR101870.
- 4 ferrocytochrome C [mitochondria] + 8 H+ [mitochondria] + O2 [mitochondria] → 4 ferricytochrome C [mitochondria] + 2 H2O [mitochondria] + 4 H+ [inner mitochondria]. MAR06914 (EC 1.9.3.1), encoded by COX6A1 and COX7A2 and COX6B1 and COX7C and COX4I2 and COX4I1 and COX7B and COX5B and COX6A2 and COX6B2 and COX7A1 and COX6C and COX7B2 and COX8A and COX5A and COX8C and MT-CO2 and MT-CO1 and MT-CO3. PMID 3030416. KEGG R00081; MetaNetX MNXR106380. Closed in the default model.
- 2 ferricytochrome C [mitochondria] + 2 H+ [mitochondria] + ubiquinol [mitochondria] → 2 ferrocytochrome C [mitochondria] + ubiquinone [mitochondria] + 4 H+ [inner mitochondria]. MAR06918 (EC 1.10.2.2), encoded by UQCRC1 and UQCR11 and UQCRC2 and UQCRB and UQCRQ and UQCRFS1 and UQCRH and CYC1 and UQCR10 and MT-CYB. PMID 459885. KEGG R02161; MetaNetX MNXR107339.
- 4 ferrocytochrome C [mitochondria] + 7.92 H+ [mitochondria] + O2 [mitochondria] → 4 ferricytochrome C [mitochondria] + 1.96 H2O [mitochondria] + 0.02 O2- [mitochondria] + 4 H+ [inner mitochondria]. CYOOm3i, encoded by COX6A1 and COX7A2 and COX6B1 and COX7C and COX4I2 and COX4I1 and COX7B and COX5B and COX6A2 and COX6B2 and COX7A1 and COX6C and COX7B2 and COX8A and COX5A and COX8C and MT-CO2 and MT-CO1 and MT-CO3.

Genes: LHPP, PPA2, PRUNE1, PPA1, ETFB, ETFA, SDHC, ETFDH, COX6A1, COX7A2, COX6B1, COX7C, COX4I2, COX4I1, COX7B, COX5B, COX6A2, COX6B2, COX7A1, COX6C, COX7B2, COX8A, COX5A, COX8C, MT-CO2, MT-CO1, MT-CO3, ATP5F1D, ATP5F1B, ATP5PB, ATP5F1E, ATP5MC2, ATP5F1A, ATP5MC3, ATP5PF, ATP5MJ, ATP5MC1, ATP5F1C, ATP5MG, ATP5PD, ATP5ME, ATP5MK, MT-ATP6, MT-ATP8, ATP5MF, ATP5PO, UQCRC1, UQCR11, UQCRC2, UQCRB, UQCRQ, UQCRFS1, UQCRH, CYC1, UQCR10, MT-CYB, NDUFAB1, NDUFS1, NDUFB4, NDUFB2, NDUFB7, NDUFC1, NDUFS8, NDUFS7, NDUFB3, NDUFA8, NDUFA1, NDUFA5, NDUFA10, NDUFA2, NDUFB5, NDUFA9, NDUFB10, NDUFS6, NDUFB11, NDUFB9, NDUFC2, NDUFS2, NDUFV3, NDUFS4, NDUFB6, NDUFB8, NDUFV1, NDUFS5, NDUFA3, NDUFA11, NDUFV2, NDUFB1, NDUFA12, NDUFA6, NDUFA13, COXFA4, MT-ND6, MT-ND2, MT-ND5, MT-ND3, MT-ND4, MT-ND1, MT-ND4L, NDUFS3

Subsystem: Oxidative phosphorylation